A KEGG organism pathway
Organism: Escherichia coli APEC O78 (APEC) (Prokaryotes > Bacteria > Enterobacteria > Escherichia)
Derived from the reference map by orthology, which does not show that the pathway is active here.

## Reaction sequence 1
(1) L-Glutamate => N-Acetyl-L-glutamate. Acetyl-CoA + L-Glutamate <=> CoA + N-Acetyl-L-glutamate (R00259, EC 2.3.1.1). Catalysed by amino-acid N-acetyltransferase: APECO78_17695.
(2) N-Acetyl-L-glutamate => N-Acetyl-L-glutamate 5-phosphate. ATP + N-Acetyl-L-glutamate <=> ADP + N-Acetyl-L-glutamate 5-phosphate (R02649, EC 2.7.2.8). Catalysed by acetylglutamate kinase: APECO78_00585.
(3) N-Acetyl-L-glutamate 5-phosphate => N-Acetyl-L-glutamate 5-semialdehyde. N-Acetyl-L-glutamate 5-semialdehyde + Orthophosphate + NADP+ <=> N-Acetyl-L-glutamate 5-phosphate + NADPH + H+ (R03443, EC 1.2.1.38). Catalysed by N-acetyl-gamma-glutamyl-phosphate reductase: APECO78_00580.
(4) N-Acetyl-L-glutamate 5-semialdehyde => N-Acetylornithine. N-Acetylornithine + 2-Oxoglutarate <=> N-Acetyl-L-glutamate 5-semialdehyde + L-Glutamate (R02283, EC 2.6.1.11). Catalysed by acetylornithine/N-succinyldiaminopimelate aminotransferase: argD (APECO78_20590).
(5) N-Acetylornithine => L-Ornithine. N-Acetylornithine + H2O <=> Acetate + L-Ornithine (R00669, EC 3.5.1.16). Catalysed by acetylornithine deacetylase: APECO78_00575.

## Reaction sequence 2
(1) Carbamoyl phosphate + L-Ornithine => L-Citrulline. Carbamoyl phosphate + L-Ornithine <=> Orthophosphate + L-Citrulline (R01398, EC 2.1.3.3). Catalysed by ornithine carbamoyltransferase: APECO78_02240.
(2) L-Citrulline + L-Aspartate => N-(L-Arginino)succinate. ATP + L-Citrulline + L-Aspartate <=> AMP + Diphosphate + N-(L-Arginino)succinate (R01954, EC 6.3.4.5). Catalysed by argininosuccinate synthase: APECO78_19700.
(3) N-(L-Arginino)succinate => L-Arginine + Fumarate. N-(L-Arginino)succinate <=> Fumarate + L-Arginine (R01086, EC 4.3.2.1). Catalysed by argininosuccinate lyase: APECO78_00590.

## Reaction sequence 3 (genes listed for only part of it)
(1) Ammonia => L-Glutamine. ATP + L-Glutamate + Ammonia <=> ADP + Orthophosphate + L-Glutamine (R00253, EC 6.3.1.2). Catalysed by glutamine synthetase: APECO78_00090.
(2) L-Glutamine => Carbamoyl phosphate. 2 ATP + L-Glutamine + HCO3- + H2O <=> 2 ADP + Orthophosphate + L-Glutamate + Carbamoyl phosphate (R00575, EC 6.3.5.5). Catalysed by carbamoyl-phosphate synthase large subunit: APECO78_03625; carbamoyl-phosphate synthase small subunit: APECO78_03620.
(3) Carbamoyl phosphate => L-Citrulline. Reaction R01398 (APECO78_02240), as in step 1 of reaction sequence 2.
(4) L-Citrulline => N-(L-Arginino)succinate. Reaction R01954 (APECO78_19700), as in step 2 of reaction sequence 2.
(5) N-(L-Arginino)succinate => L-Arginine. Reaction R01086 (APECO78_00590), as in step 3 of reaction sequence 2.
(6) L-Arginine => CO2 + Ammonia. Reaction R13308. No gene is listed for this step.

## Further reactions
* N-Acetyl-L-citrulline => L-Citrulline. N-Acetyl-L-citrulline + H2O <=> Acetate + L-Citrulline (R09107, EC 3.5.1.16). Catalysed by acetylornithine deacetylase: APECO78_00575.
* Ammonia <=> Carbamoyl phosphate. ATP + Ammonia + HCO3- <=> ADP + Carbamoyl phosphate + H2O (R00150, EC 2.7.2.2). Catalysed by carbamate kinase: APECO78_05140, APECO78_06100, APECO78_18085.
* L-Glutamate <=> Ammonia. L-Glutamate + NADP+ + H2O <=> 2-Oxoglutarate + Ammonia + NADPH + H+ (R00248, EC 1.4.1.4). Catalysed by glutamate dehydrogenase (NADP+): APECO78_12640.
* L-Glutamine => Ammonia. L-Glutamine + H2O <=> L-Glutamate + Ammonia (R00256, EC 3.5.1.2, 6.3.5.5). Catalysed by glutaminase: APECO78_05945, APECO78_11370; carbamoyl-phosphate synthase large subunit: APECO78_03625; carbamoyl-phosphate synthase small subunit: APECO78_03620.
* 2-Oxoglutarate => L-Glutamate. L-Alanine + 2-Oxoglutarate <=> Pyruvate + L-Glutamate (R00258, EC 2.6.1.2). Catalysed by alanine-synthesizing transaminase: APECO78_15265.
* 2-Oxoglutarate => L-Glutamate. L-Aspartate + 2-Oxoglutarate <=> Oxaloacetate + L-Glutamate (R00355, EC 2.6.1.1). Catalysed by aspartate aminotransferase: APECO78_08625.

## Compounds on the reference map, across all species
CO2; Ammonia; L-Glutamate; 2-Oxoglutarate; L-Aspartate; L-Arginine; L-Glutamine; L-Ornithine; Urea; Fumarate; Carbamoyl phosphate; L-Citrulline; N-Acetylornithine; N-Acetyl-L-glutamate; Urea-1-carboxylate; N-Acetyl-L-glutamate 5-semialdehyde; N-(L-Arginino)succinate; N-Acetyl-L-glutamate 5-phosphate; N-Acetyl-L-citrulline; LysW-L-glutamate; LysW-L-glutamyl 5-phosphate; LysW-L-glutamate 5-semialdehyde; LysW-L-ornithine

Name of this pathway: Arginine biosynthesis - Escherichia coli APEC O78 (APEC)
KEGG pathway ecoa00220
Class: Metabolism > Amino acid metabolism

## Modules complete in this genome
* Ornithine biosynthesis, glutamate => ornithine (M00028)
* Arginine biosynthesis, ornithine => arginine (M00844)

## Related pathways
* Citrate cycle (TCA cycle); Pyrimidine metabolism; Alanine, aspartate and glutamate metabolism; Arginine and proline metabolism; D-Amino acid metabolism; Nitrogen metabolism
